One subsystem of LPlantarum (Anna-cell/mimeco), a genome-scale metabolic model of an organism or community that the file does not name: 7 reactions and 6 genes.

reaction | equation | compartment | EC | gene rule | PMID
chorismate pyruvate-lyase (amino-accepting; anthranilate-forming) | NH3 + Chorismate → H2O + H+ + Pyruvate + Anthranilate | cytosol | 4.1.3.27 | WP_003640392.1 | -
N-(5-Phospho-D-ribosyl)anthranilate:pyrophosphate phosphoribosyl-transferase | PRPP + Anthranilate → PPi + H+ + N-5-phosphoribosyl-anthranilate | cytosol | 2.4.2.18 | WP_022638008.1 | -
N-(5-Phospho-beta-D-ribosyl)anthranilate ketol-isomerase | N-5-phosphoribosyl-anthranilate ⇌ 1-(2-carboxyphenylamino)-1-deoxyribulose 5-phosphate | cytosol | 5.3.1.24 | WP_003640396.1 | -
1-(2-Carboxyphenylamino)-1-deoxy-D-ribulose-5-phosphate carboxy-lyase(cyclizing) | H+ + 1-(2-carboxyphenylamino)-1-deoxyribulose 5-phosphate → H2O + CO2 + Indoleglycerol phosphate | cytosol | 4.1.1.48 | WP_003640395.1 | -
(1S,2R)-1-C-(indol-3-yl)glycerol 3-phosphate D-glyceraldehyde-3-phosphate-lyase | Indoleglycerol phosphate ⇌ indol + Glyceraldehyde3-phosphate | cytosol | 4.2.1.20 | WP_003640397.1 and WP_003640398.1 | -
L-serine hydro-lyase (adding indole; L-tryptophan-forming) | L-Serine + indol → H2O + L-Tryptophan | cytosol | 4.2.1.20 | WP_003640397.1 and WP_003640398.1 | -
Chorismate pyruvate-lyase (amino-accepting) | L-Glutamine + Chorismate → H+ + Pyruvate + L-Glutamate + Anthranilate | cytosol | 4.1.3.27 | WP_003640392.1 | -

Genes: WP_003640397.1, WP_003640398.1, WP_003640392.1, WP_022638008.1, WP_003640395.1, WP_003640396.1

Subsystem: L-tryptophan biosynthesis